Pathway: Starch and sucrose metabolism - Chlamydia psittaci C19/98
KEGG pathway chc00500
Organism: Chlamydia psittaci C19/98 (Prokaryotes > Bacteria > Chlamydiota > Chlamydia)
The steps and any description are KEGG's general ones. This genome's genes are matched to them by orthology.
Class: Metabolism > Carbohydrate metabolism

[Glycogen biosynthesis, glucose-1P => glycogen/starch (module M00854, complete in this genome)]
Step 1: D-Glucose 1-phosphate => UDP-glucose. Reaction R00289. No gene is listed for this step.
Step 2: UDP-glucose => Amylose. Reaction R00292. No gene is listed for this step.
Step 3: From the substrate of step 1: D-Glucose 1-phosphate => ADP-glucose. ATP + D-Glucose 1-phosphate <=> Diphosphate + ADP-glucose (R00948, EC 2.7.7.27). Catalysed by glucose-1-phosphate adenylyltransferase: glgC (CPS0C_0152).
Step 4: ADP-glucose => Amylose. ADP-glucose + Amylose <=> ADP + Amylose (R02421, EC 2.4.1.21). Catalysed by starch synthase: glgA (CPS0C_0891).
Step 5: Amylose <=> Starch (R02110, EC 2.4.1.18). Catalysed by 1,4-alpha-glucan branching enzyme: glgB (CPS0C_0299).

[Further reactions]
- Starch => Maltodextrin. Starch + n H2O <=> (n+1) Maltodextrin (R11261, EC 3.2.1.68). Catalysed by isoamylase: CPS0C_0450.
- Starch => D-Glucose 1-phosphate. Starch + Orthophosphate <=> Amylose + D-Glucose 1-phosphate (R02111, EC 2.4.1.1). Catalysed by glycogen phosphorylase: glgP (CPS0C_0524); 4-alpha-glucanotransferase: malQ (CPS0C_0504).
- D-Glucose 6-phosphate <=> D-Fructose 6-phosphate (R00771, EC 5.3.1.9). Catalysed by glucose-6-phosphate isomerase: CPS0C_0799.
- Maltose => D-Glucose + Amylose. Amylose + n D-Glucose <=> n Maltose (R05196, EC 2.4.1.25). Catalysed by 4-alpha-glucanotransferase: malQ.

[Modules complete in this genome]
- Glycogen biosynthesis, glucose-1P => glycogen/starch (M00854)
